Transport in Serratia liquefaciens (part 2 of 3)
Subsystem of Serratia_liquefaciens_S45_bc45__testmultiplegenomes_RAST_fbamodel_SEED_model (TheMEMOLab/SalmonMicrobialGenomeAtlas_SMGA), a genome-scale metabolic model of Serratia liquefaciens. It holds 204 reactions and 409 genes.
The model file names no subsystems; reactions are grouped by the subsystem or pathway that their identifiers have in BiGG, VMH, KEGG or MetaCyc, so a group may be only a fragment of its pathway.

62. transport of (r)-3-hydroxybutanoate [extraorganism-cytosol](passive) (rxn12405_c0)
   (R)-3-Hydroxybutanoate [extracellular_0] <=> (R)-3-Hydroxybutanoate [cytosol_0]
   Genes: Serratia_liquefaciens_S45_bc45__testmultiplegenomes.RAST.CDS.29

63. Xanthosine transport via proton symport (rxn05680_c0)
   H+ [extracellular_0] + Xanthosine [extracellular_0] <=> H+ [cytosol_0] + Xanthosine [cytosol_0]
   Genes: Serratia_liquefaciens_S45_bc45__testmultiplegenomes.RAST.CDS.2676

64. nickel transport via ABC system (rxn05174_c0), EC 3.6.3.24, 7.2.2.i
   H2O [cytosol_0] + ATP [cytosol_0] + Ni2+ [extracellular_0] => ADP [cytosol_0] + Phosphate [cytosol_0] + H+ [cytosol_0] + Ni2+ [cytosol_0]
   Genes: (Serratia_liquefaciens_S45_bc45__testmultiplegenomes.RAST.CDS.4089 or Serratia_liquefaciens_S45_bc45__testmultiplegenomes.RAST.CDS.4269 or Serratia_liquefaciens_S45_bc45__testmultiplegenomes.RAST.CDS.4270 or Serratia_liquefaciens_S45_bc45__testmultiplegenomes.RAST.CDS.3805 or Serratia_liquefaciens_S45_bc45__testmultiplegenomes.RAST.CDS.4090) or (Serratia_liquefaciens_S45_bc45__testmultiplegenomes.RAST.CDS.4267 or Serratia_liquefaciens_S45_bc45__testmultiplegenomes.RAST.CDS.3804 or Serratia_liquefaciens_S45_bc45__testmultiplegenomes.RAST.CDS.4088) or Serratia_liquefaciens_S45_bc45__testmultiplegenomes.RAST.CDS.4628 or (Serratia_liquefaciens_S45_bc45__testmultiplegenomes.RAST.CDS.4267 or Serratia_liquefaciens_S45_bc45__testmultiplegenomes.RAST.CDS.3803 or Serratia_liquefaciens_S45_bc45__testmultiplegenomes.RAST.CDS.4087)

65. hexanesulfonate transport via ABC system (rxn05585_c0)
   H2O [cytosol_0] + ATP [cytosol_0] + hexanesulfonate [extracellular_0] => ADP [cytosol_0] + Phosphate [cytosol_0] + H+ [cytosol_0] + hexanesulfonate [cytosol_0]
   Genes: Serratia_liquefaciens_S45_bc45__testmultiplegenomes.RAST.CDS.5486 or Serratia_liquefaciens_S45_bc45__testmultiplegenomes.RAST.CDS.398 or Serratia_liquefaciens_S45_bc45__testmultiplegenomes.RAST.CDS.5489 or Serratia_liquefaciens_S45_bc45__testmultiplegenomes.RAST.CDS.5490

66. potassium irreversible transport via proton symporter (rxn05595_c0), EC 2.A.37.-.-
   H+ [extracellular_0] + K+ [extracellular_0] <=> H+ [cytosol_0] + K+ [cytosol_0]
   Genes: Serratia_liquefaciens_S45_bc45__testmultiplegenomes.RAST.CDS.5387 or (Serratia_liquefaciens_S45_bc45__testmultiplegenomes.RAST.CDS.2340 or Serratia_liquefaciens_S45_bc45__testmultiplegenomes.RAST.CDS.2339 or Serratia_liquefaciens_S45_bc45__testmultiplegenomes.RAST.CDS.2341) or (Serratia_liquefaciens_S45_bc45__testmultiplegenomes.RAST.CDS.1943 or Serratia_liquefaciens_S45_bc45__testmultiplegenomes.RAST.CDS.4502) or Serratia_liquefaciens_S45_bc45__testmultiplegenomes.RAST.CDS.1642

67. NMN permease (periplasm) (rxn08995_c0)
   Nicotinamide ribonucleotide [extracellular_0] <=> Nicotinamide ribonucleotide [cytosol_0]
   Genes: Serratia_liquefaciens_S45_bc45__testmultiplegenomes.RAST.CDS.557 or Serratia_liquefaciens_S45_bc45__testmultiplegenomes.RAST.CDS.558

68. Transport of citrate extracellular (rxn05211_c0), EC 2.A.1.6.-
   H+ [extracellular_0] + Citrate [extracellular_0] <=> H+ [cytosol_0] + Citrate [cytosol_0]
   Genes: Serratia_liquefaciens_S45_bc45__testmultiplegenomes.RAST.CDS.3085 or Serratia_liquefaciens_S45_bc45__testmultiplegenomes.RAST.CDS.5020

69. Citrate transport via succinate antiport (periplasm) (rxn08216_c0)
   Succinate [cytosol_0] + Citrate [extracellular_0] <=> Succinate [extracellular_0] + Citrate [cytosol_0]
   Genes: Serratia_liquefaciens_S45_bc45__testmultiplegenomes.RAST.CDS.3793

70. Transport of succinate extracellular (rxn05654_c0), EC 2.A.56.-.-
   Succinate [extracellular_0] + H+ [extracellular_0] <=> Succinate [cytosol_0] + H+ [cytosol_0]
   Genes: Serratia_liquefaciens_S45_bc45__testmultiplegenomes.RAST.CDS.1769 or Serratia_liquefaciens_S45_bc45__testmultiplegenomes.RAST.CDS.1223 or (Serratia_liquefaciens_S45_bc45__testmultiplegenomes.RAST.CDS.207 or Serratia_liquefaciens_S45_bc45__testmultiplegenomes.RAST.CDS.208) or Serratia_liquefaciens_S45_bc45__testmultiplegenomes.RAST.CDS.1044 or Serratia_liquefaciens_S45_bc45__testmultiplegenomes.RAST.CDS.1805 or Serratia_liquefaciens_S45_bc45__testmultiplegenomes.RAST.CDS.1585

71. Succintate transport via proton symport (3 H) (rxn10157_c0)
   Succinate [extracellular_0] + 3 H+ [extracellular_0] => Succinate [cytosol_0] + 3 H+ [cytosol_0]
   Genes: Serratia_liquefaciens_S45_bc45__testmultiplegenomes.RAST.CDS.1044 or Serratia_liquefaciens_S45_bc45__testmultiplegenomes.RAST.CDS.1585

72. FE3t4 (rxn05292_c0)
   fe3 [extracellular_0] => fe3 [cytosol_0]
   Genes: Serratia_liquefaciens_S45_bc45__testmultiplegenomes.RAST.CDS.4067 and Serratia_liquefaciens_S45_bc45__testmultiplegenomes.RAST.CDS.4068

73. Hexadecanoate transport via proton symport (rxn10162_c0)
   H+ [extracellular_0] + Palmitate [extracellular_0] <=> H+ [cytosol_0] + Palmitate [cytosol_0]
   Genes: Serratia_liquefaciens_S45_bc45__testmultiplegenomes.RAST.CDS.3480

74. ATP phosphohydrolase polar amino acid importing (rxn05164_c0), EC 3.6.3.21
   H2O [cytosol_0] + ATP [cytosol_0] + L-Histidine [extracellular_0] => ADP [cytosol_0] + Phosphate [cytosol_0] + H+ [cytosol_0] + L-Histidine [cytosol_0]
   Genes: (Serratia_liquefaciens_S45_bc45__testmultiplegenomes.RAST.CDS.3538 or Serratia_liquefaciens_S45_bc45__testmultiplegenomes.RAST.CDS.4674) or (Serratia_liquefaciens_S45_bc45__testmultiplegenomes.RAST.CDS.3537 or Serratia_liquefaciens_S45_bc45__testmultiplegenomes.RAST.CDS.4675) or (Serratia_liquefaciens_S45_bc45__testmultiplegenomes.RAST.CDS.3536 or Serratia_liquefaciens_S45_bc45__testmultiplegenomes.RAST.CDS.4676) or Serratia_liquefaciens_S45_bc45__testmultiplegenomes.RAST.CDS.3539 or Serratia_liquefaciens_S45_bc45__testmultiplegenomes.RAST.CDS.1100 or Serratia_liquefaciens_S45_bc45__testmultiplegenomes.RAST.CDS.1101 or Serratia_liquefaciens_S45_bc45__testmultiplegenomes.RAST.CDS.1102

75. HISt2 (rxn05299_c0)
   H+ [extracellular_0] + L-Histidine [extracellular_0] <=> L-Histidine [cytosol_0] + H+ [cytosol_0]
   Genes: unknown gene

76. Transport of deoxycytidine extracellular (rxn05205_c0)
   H+ [extracellular_0] + Deoxycytidine [extracellular_0] <=> H+ [cytosol_0] + Deoxycytidine [cytosol_0]
   Genes: Serratia_liquefaciens_S45_bc45__testmultiplegenomes.RAST.CDS.1269 or Serratia_liquefaciens_S45_bc45__testmultiplegenomes.RAST.CDS.1270 or Serratia_liquefaciens_S45_bc45__testmultiplegenomes.RAST.CDS.3439 or Serratia_liquefaciens_S45_bc45__testmultiplegenomes.RAST.CDS.1985

77. ethanesulfonate transport via ABC system (rxn05552_c0)
   H2O [cytosol_0] + ATP [cytosol_0] + ethanesulfonate [extracellular_0] => ADP [cytosol_0] + Phosphate [cytosol_0] + H+ [cytosol_0] + ethanesulfonate [cytosol_0]
   Genes: Serratia_liquefaciens_S45_bc45__testmultiplegenomes.RAST.CDS.5486 or Serratia_liquefaciens_S45_bc45__testmultiplegenomes.RAST.CDS.398 or Serratia_liquefaciens_S45_bc45__testmultiplegenomes.RAST.CDS.5489 or Serratia_liquefaciens_S45_bc45__testmultiplegenomes.RAST.CDS.5490

78. ATP phosphohydrolase taurine importing (rxn05172_c0), EC 3.6.3.36, 3.A.1.17.-
   H2O [cytosol_0] + ATP [cytosol_0] + Taurine [extracellular_0] => ADP [cytosol_0] + Phosphate [cytosol_0] + H+ [cytosol_0] + Taurine [cytosol_0]
   Genes: Serratia_liquefaciens_S45_bc45__testmultiplegenomes.RAST.CDS.398 or Serratia_liquefaciens_S45_bc45__testmultiplegenomes.RAST.CDS.2286 or Serratia_liquefaciens_S45_bc45__testmultiplegenomes.RAST.CDS.2287 or Serratia_liquefaciens_S45_bc45__testmultiplegenomes.RAST.CDS.2288

79. D serine transport via proton symport (rxn05649_c0), EC 2.A.3.1.-
   H+ [extracellular_0] + D-Serine [extracellular_0] <=> H+ [cytosol_0] + D-Serine [cytosol_0]
   Genes: Serratia_liquefaciens_S45_bc45__testmultiplegenomes.RAST.CDS.4583 or Serratia_liquefaciens_S45_bc45__testmultiplegenomes.RAST.CDS.5371

80. SERt2 (rxn05307_c0), EC 2.A.42.-.-
   L-Serine [extracellular_0] + H+ [extracellular_0] <=> L-Serine [cytosol_0] + H+ [cytosol_0]
   Genes: (Serratia_liquefaciens_S45_bc45__testmultiplegenomes.RAST.CDS.4583 or Serratia_liquefaciens_S45_bc45__testmultiplegenomes.RAST.CDS.5371) or (Serratia_liquefaciens_S45_bc45__testmultiplegenomes.RAST.CDS.146 or Serratia_liquefaciens_S45_bc45__testmultiplegenomes.RAST.CDS.4969)

81. L-carnitine outward transport (H+ antiport) (rxn08262_c0)
   H+ [extracellular_0] + Carnitine [extracellular_0] <=> H+ [cytosol_0] + Carnitine [cytosol_0]
   Genes: Serratia_liquefaciens_S45_bc45__testmultiplegenomes.RAST.CDS.2845

82. ferrichrome transport via ABC system (rxn05188_c0)
   H2O [cytosol_0] + ATP [cytosol_0] + Ferrichrome [extracellular_0] => ADP [cytosol_0] + Phosphate [cytosol_0] + H+ [cytosol_0] + Ferrichrome [cytosol_0]
   Genes: Serratia_liquefaciens_S45_bc45__testmultiplegenomes.RAST.CDS.2809 and Serratia_liquefaciens_S45_bc45__testmultiplegenomes.RAST.CDS.2810 and Serratia_liquefaciens_S45_bc45__testmultiplegenomes.RAST.CDS.2811

83. D methionine transport via ABC system (rxn05183_c0), EC 7.4.2.j
   H2O [cytosol_0] + ATP [cytosol_0] + D-Methionine [extracellular_0] => ADP [cytosol_0] + Phosphate [cytosol_0] + H+ [cytosol_0] + D-Methionine [cytosol_0]
   Genes: (Serratia_liquefaciens_S45_bc45__testmultiplegenomes.RAST.CDS.425 or Serratia_liquefaciens_S45_bc45__testmultiplegenomes.RAST.CDS.5144 or Serratia_liquefaciens_S45_bc45__testmultiplegenomes.RAST.CDS.55 or Serratia_liquefaciens_S45_bc45__testmultiplegenomes.RAST.CDS.56 or Serratia_liquefaciens_S45_bc45__testmultiplegenomes.RAST.CDS.3058) and (Serratia_liquefaciens_S45_bc45__testmultiplegenomes.RAST.CDS.424 or Serratia_liquefaciens_S45_bc45__testmultiplegenomes.RAST.CDS.3059)

84. Aspartate-H+ symport (rxn05217_c0)
   L-Aspartate [extracellular_0] + H+ [extracellular_0] <=> L-Aspartate [cytosol_0] + H+ [cytosol_0]
   Genes: Serratia_liquefaciens_S45_bc45__testmultiplegenomes.RAST.CDS.1604 or Serratia_liquefaciens_S45_bc45__testmultiplegenomes.RAST.CDS.1604

85. L-asparate transport via proton symport (3 H) (rxn10155_c0)
   L-Aspartate [extracellular_0] + 3 H+ [extracellular_0] => L-Aspartate [cytosol_0] + 3 H+ [cytosol_0]
   Genes: Serratia_liquefaciens_S45_bc45__testmultiplegenomes.RAST.CDS.1044 or Serratia_liquefaciens_S45_bc45__testmultiplegenomes.RAST.CDS.1585

86. L-alanine transport in via proton symport (rxn05496_c0)
   L-Alanine [extracellular_0] + H+ [extracellular_0] <=> L-Alanine [cytosol_0] + H+ [cytosol_0]
   Genes: Serratia_liquefaciens_S45_bc45__testmultiplegenomes.RAST.CDS.1228 or Serratia_liquefaciens_S45_bc45__testmultiplegenomes.RAST.CDS.1227 or Serratia_liquefaciens_S45_bc45__testmultiplegenomes.RAST.CDS.1229

87. Gly-Cys ABC transporters (rxn12848_c0), EC 3.A.1.5.-
   H2O [cytosol_0] + ATP [cytosol_0] + Gly-Cys [extracellular_0] => ADP [cytosol_0] + Phosphate [cytosol_0] + H+ [cytosol_0] + Gly-Cys [cytosol_0]
   Genes: (Serratia_liquefaciens_S45_bc45__testmultiplegenomes.RAST.CDS.4319 or Serratia_liquefaciens_S45_bc45__testmultiplegenomes.RAST.CDS.4139) or (Serratia_liquefaciens_S45_bc45__testmultiplegenomes.RAST.CDS.4321 or Serratia_liquefaciens_S45_bc45__testmultiplegenomes.RAST.CDS.22 or Serratia_liquefaciens_S45_bc45__testmultiplegenomes.RAST.CDS.4140 or Serratia_liquefaciens_S45_bc45__testmultiplegenomes.RAST.CDS.4320)

88. putrescine transport via ABC system (rxn05163_c0), EC 3.6.3.31
   H2O [cytosol_0] + ATP [cytosol_0] + Putrescine [extracellular_0] => ADP [cytosol_0] + Phosphate [cytosol_0] + H+ [cytosol_0] + Putrescine [cytosol_0]
   Genes: (Serratia_liquefaciens_S45_bc45__testmultiplegenomes.RAST.CDS.129 and Serratia_liquefaciens_S45_bc45__testmultiplegenomes.RAST.CDS.127 and Serratia_liquefaciens_S45_bc45__testmultiplegenomes.RAST.CDS.128) or Serratia_liquefaciens_S45_bc45__testmultiplegenomes.RAST.CDS.130

89. D glucuronate transport via proton symport reversible (rxn05574_c0), EC 2.A.1.14.-
   H+ [extracellular_0] + Glucuronate [extracellular_0] <=> H+ [cytosol_0] + Glucuronate [cytosol_0]
   Genes: Serratia_liquefaciens_S45_bc45__testmultiplegenomes.RAST.CDS.3216 or Serratia_liquefaciens_S45_bc45__testmultiplegenomes.RAST.CDS.2542

90. Xanthine ion-coupled transport (rxn05202_c0), EC 2.A.40.-.-
   H+ [extracellular_0] + XAN [extracellular_0] <=> H+ [cytosol_0] + XAN [cytosol_0]
   Genes: Serratia_liquefaciens_S45_bc45__testmultiplegenomes.RAST.CDS.1974 or Serratia_liquefaciens_S45_bc45__testmultiplegenomes.RAST.CDS.1974

91. L-asparagine transport in via proton symport (rxn05508_c0)
   H+ [extracellular_0] + L-Asparagine [extracellular_0] <=> H+ [cytosol_0] + L-Asparagine [cytosol_0]
   Genes: Serratia_liquefaciens_S45_bc45__testmultiplegenomes.RAST.CDS.489

92. allantoin transport in via proton symport (rxn05682_c0)
   H+ [extracellular_0] + Allantoin [extracellular_0] <=> H+ [cytosol_0] + Allantoin [cytosol_0]
   Genes: Serratia_liquefaciens_S45_bc45__testmultiplegenomes.RAST.CDS.2740 or Serratia_liquefaciens_S45_bc45__testmultiplegenomes.RAST.CDS.1007

93. 3-phenylpropionate transport via proton symport, reversible (periplasm) (rxn09182_c0)
   H+ [extracellular_0] + Phenylpropanoate [extracellular_0] <=> H+ [cytosol_0] + Phenylpropanoate [cytosol_0]
   Genes: Serratia_liquefaciens_S45_bc45__testmultiplegenomes.RAST.CDS.3179

94. L arabinose transport via ABC system (rxn05173_c0)
   H2O [cytosol_0] + ATP [cytosol_0] + L-Arabinose [extracellular_0] => ADP [cytosol_0] + Phosphate [cytosol_0] + H+ [cytosol_0] + L-Arabinose [cytosol_0]
   Genes: (Serratia_liquefaciens_S45_bc45__testmultiplegenomes.RAST.CDS.4839 or Serratia_liquefaciens_S45_bc45__testmultiplegenomes.RAST.CDS.4838) or Serratia_liquefaciens_S45_bc45__testmultiplegenomes.RAST.CDS.4837 or Serratia_liquefaciens_S45_bc45__testmultiplegenomes.RAST.CDS.4836

95. ATP phosphohydrolase disaccharide importing (rxn05608_c0), EC 3.6.3.18
   H2O [cytosol_0] + ATP [cytosol_0] + Amylotriose [extracellular_0] => ADP [cytosol_0] + Phosphate [cytosol_0] + H+ [cytosol_0] + Amylotriose [cytosol_0]
   Genes: Serratia_liquefaciens_S45_bc45__testmultiplegenomes.RAST.CDS.2385 or (Serratia_liquefaciens_S45_bc45__testmultiplegenomes.RAST.CDS.2384 or Serratia_liquefaciens_S45_bc45__testmultiplegenomes.RAST.CDS.4533)

96. D galacturonate transport via proton symport reversible (rxn05673_c0), EC 2.A.1.14.-
   H+ [extracellular_0] + D-Galacturonate [extracellular_0] <=> H+ [cytosol_0] + D-Galacturonate [cytosol_0]
   Genes: Serratia_liquefaciens_S45_bc45__testmultiplegenomes.RAST.CDS.2542 or Serratia_liquefaciens_S45_bc45__testmultiplegenomes.RAST.CDS.3216

97. Heme transport via ABC system (rxn05148_c0)
   H2O [cytosol_0] + ATP [cytosol_0] + Heme [extracellular_0] => ADP [cytosol_0] + Phosphate [cytosol_0] + Heme [cytosol_0] + H+ [cytosol_0]
   Genes: (Serratia_liquefaciens_S45_bc45__testmultiplegenomes.RAST.CDS.3471 or Serratia_liquefaciens_S45_bc45__testmultiplegenomes.RAST.CDS.3470) or Serratia_liquefaciens_S45_bc45__testmultiplegenomes.RAST.CDS.3472 or Serratia_liquefaciens_S45_bc45__testmultiplegenomes.RAST.CDS.3469 or Serratia_liquefaciens_S45_bc45__testmultiplegenomes.RAST.CDS.3473

98. D alanine transport via proton symport (rxn05494_c0), EC 2.A.3.1.-
   H+ [extracellular_0] + D-Alanine [extracellular_0] <=> H+ [cytosol_0] + D-Alanine [cytosol_0]
   Genes: (Serratia_liquefaciens_S45_bc45__testmultiplegenomes.RAST.CDS.1229 or Serratia_liquefaciens_S45_bc45__testmultiplegenomes.RAST.CDS.1227 or Serratia_liquefaciens_S45_bc45__testmultiplegenomes.RAST.CDS.1228) or (Serratia_liquefaciens_S45_bc45__testmultiplegenomes.RAST.CDS.4583 or Serratia_liquefaciens_S45_bc45__testmultiplegenomes.RAST.CDS.5371) or (Serratia_liquefaciens_S45_bc45__testmultiplegenomes.RAST.CDS.5371 or Serratia_liquefaciens_S45_bc45__testmultiplegenomes.RAST.CDS.4583)

99. cytosine transport in via proton symport (rxn05527_c0)
   H+ [extracellular_0] + Cytosine [extracellular_0] <=> H+ [cytosol_0] + Cytosine [cytosol_0]
   Genes: Serratia_liquefaciens_S45_bc45__testmultiplegenomes.RAST.CDS.2740 or Serratia_liquefaciens_S45_bc45__testmultiplegenomes.RAST.CDS.1007

100. ATP phosphohydrolase polar amino acid importing (rxn05152_c0), EC 3.6.3.21
   H2O [cytosol_0] + ATP [cytosol_0] + L-Aspartate [extracellular_0] => ADP [cytosol_0] + Phosphate [cytosol_0] + L-Aspartate [cytosol_0] + H+ [cytosol_0]
   Genes: Serratia_liquefaciens_S45_bc45__testmultiplegenomes.RAST.CDS.635 or Serratia_liquefaciens_S45_bc45__testmultiplegenomes.RAST.CDS.633 or Serratia_liquefaciens_S45_bc45__testmultiplegenomes.RAST.CDS.634 or Serratia_liquefaciens_S45_bc45__testmultiplegenomes.RAST.CDS.632

101. D-galactonate transport via proton symport (periplasm) (rxn08578_c0)
   H+ [extracellular_0] + D-Galactonate [extracellular_0] <=> H+ [cytosol_0] + D-Galactonate [cytosol_0]
   Genes: Serratia_liquefaciens_S45_bc45__testmultiplegenomes.RAST.CDS.2817 or Serratia_liquefaciens_S45_bc45__testmultiplegenomes.RAST.CDS.2827 or Serratia_liquefaciens_S45_bc45__testmultiplegenomes.RAST.CDS.1856

102. K plus importing ATPase (rxn08762_c0), EC 3.6.3.10, 3.6.3.12, 7.2.2.d
   H2O [cytosol_0] + ATP [cytosol_0] + K+ [extracellular_0] => ADP [cytosol_0] + Phosphate [cytosol_0] + H+ [cytosol_0] + K+ [cytosol_0]
   Genes: (Serratia_liquefaciens_S45_bc45__testmultiplegenomes.RAST.CDS.595 or Serratia_liquefaciens_S45_bc45__testmultiplegenomes.RAST.CDS.596) or Serratia_liquefaciens_S45_bc45__testmultiplegenomes.RAST.CDS.597 or Serratia_liquefaciens_S45_bc45__testmultiplegenomes.RAST.CDS.594

103. Thiamine transporter (rxn09657_c0)
   H+ [extracellular_0] + Thiamin [extracellular_0] <=> H+ [cytosol_0] + Thiamin [cytosol_0]
   Genes: Serratia_liquefaciens_S45_bc45__testmultiplegenomes.RAST.CDS.1007 or Serratia_liquefaciens_S45_bc45__testmultiplegenomes.RAST.CDS.2740

104. iron (II) transport via diffusion (extracellular to periplasm) (rxn08475_c0)
   Fe2+ [cytosol_0] <=> Fe2+ [extracellular_0]
   Genes: Serratia_liquefaciens_S45_bc45__testmultiplegenomes.RAST.CDS.4066 or Serratia_liquefaciens_S45_bc45__testmultiplegenomes.RAST.CDS.2224

105. Maltose-ABC transport (rxn05170_c0), EC 3.6.3.18, 3.6.3.19, 3.A.1.1.-
   H2O [cytosol_0] + ATP [cytosol_0] + Maltose [extracellular_0] => ADP [cytosol_0] + Phosphate [cytosol_0] + H+ [cytosol_0] + Maltose [cytosol_0]
   Genes: (Serratia_liquefaciens_S45_bc45__testmultiplegenomes.RAST.CDS.2381 or Serratia_liquefaciens_S45_bc45__testmultiplegenomes.RAST.CDS.4528 or Serratia_liquefaciens_S45_bc45__testmultiplegenomes.RAST.CDS.4529) or Serratia_liquefaciens_S45_bc45__testmultiplegenomes.RAST.CDS.2367 or Serratia_liquefaciens_S45_bc45__testmultiplegenomes.RAST.CDS.2385 or (Serratia_liquefaciens_S45_bc45__testmultiplegenomes.RAST.CDS.4530 or Serratia_liquefaciens_S45_bc45__testmultiplegenomes.RAST.CDS.2380 or Serratia_liquefaciens_S45_bc45__testmultiplegenomes.RAST.CDS.4147) or (Serratia_liquefaciens_S45_bc45__testmultiplegenomes.RAST.CDS.4782 or Serratia_liquefaciens_S45_bc45__testmultiplegenomes.RAST.CDS.2366) or (Serratia_liquefaciens_S45_bc45__testmultiplegenomes.RAST.CDS.2384 or Serratia_liquefaciens_S45_bc45__testmultiplegenomes.RAST.CDS.4533) or (Serratia_liquefaciens_S45_bc45__testmultiplegenomes.RAST.CDS.4531 or Serratia_liquefaciens_S45_bc45__testmultiplegenomes.RAST.CDS.2379 or Serratia_liquefaciens_S45_bc45__testmultiplegenomes.RAST.CDS.4146)

106. Isethionate transport via ABC system (rxn05594_c0)
   H2O [cytosol_0] + ATP [cytosol_0] + Isethionate [extracellular_0] => ADP [cytosol_0] + Phosphate [cytosol_0] + H+ [cytosol_0] + Isethionate [cytosol_0]
   Genes: Serratia_liquefaciens_S45_bc45__testmultiplegenomes.RAST.CDS.5486 or Serratia_liquefaciens_S45_bc45__testmultiplegenomes.RAST.CDS.398 or Serratia_liquefaciens_S45_bc45__testmultiplegenomes.RAST.CDS.5489 or Serratia_liquefaciens_S45_bc45__testmultiplegenomes.RAST.CDS.5490

107. butanesulfonate transport via ABC system (rxn05512_c0)
   H2O [cytosol_0] + ATP [cytosol_0] + butanesulfonate [extracellular_0] => ADP [cytosol_0] + Phosphate [cytosol_0] + H+ [cytosol_0] + butanesulfonate [cytosol_0]
   Genes: Serratia_liquefaciens_S45_bc45__testmultiplegenomes.RAST.CDS.5486 or Serratia_liquefaciens_S45_bc45__testmultiplegenomes.RAST.CDS.398 or Serratia_liquefaciens_S45_bc45__testmultiplegenomes.RAST.CDS.5489 or Serratia_liquefaciens_S45_bc45__testmultiplegenomes.RAST.CDS.5490

108. Glycine betaine transport via ABC system (rxn05181_c0), EC 3.A.1.12.-
   H2O [cytosol_0] + ATP [cytosol_0] + BET [extracellular_0] => ADP [cytosol_0] + Phosphate [cytosol_0] + H+ [cytosol_0] + BET [cytosol_0]
   Genes: Serratia_liquefaciens_S45_bc45__testmultiplegenomes.RAST.CDS.358 or Serratia_liquefaciens_S45_bc45__testmultiplegenomes.RAST.CDS.359 or Serratia_liquefaciens_S45_bc45__testmultiplegenomes.RAST.CDS.360 or (Serratia_liquefaciens_S45_bc45__testmultiplegenomes.RAST.CDS.3079 or Serratia_liquefaciens_S45_bc45__testmultiplegenomes.RAST.CDS.3078) or Serratia_liquefaciens_S45_bc45__testmultiplegenomes.RAST.CDS.3081 or Serratia_liquefaciens_S45_bc45__testmultiplegenomes.RAST.CDS.3080 or Serratia_liquefaciens_S45_bc45__testmultiplegenomes.RAST.CDS.357

109. Glycine betaine transport via proton symport reversible (rxn05579_c0), EC 2.A.1.6.-
   H+ [extracellular_0] + BET [extracellular_0] <=> H+ [cytosol_0] + BET [cytosol_0]
   Genes: Serratia_liquefaciens_S45_bc45__testmultiplegenomes.RAST.CDS.2845 or (Serratia_liquefaciens_S45_bc45__testmultiplegenomes.RAST.CDS.2390 or Serratia_liquefaciens_S45_bc45__testmultiplegenomes.RAST.CDS.5323 or Serratia_liquefaciens_S45_bc45__testmultiplegenomes.RAST.CDS.1224)

110. Alanine Sodium symporter (rxn05215_c0)
   L-Alanine [extracellular_0] + Na+ [extracellular_0] => L-Alanine [cytosol_0] + Na+ [cytosol_0]
   Genes: Serratia_liquefaciens_S45_bc45__testmultiplegenomes.RAST.CDS.1229 or Serratia_liquefaciens_S45_bc45__testmultiplegenomes.RAST.CDS.1227 or Serratia_liquefaciens_S45_bc45__testmultiplegenomes.RAST.CDS.1228

111. L-tryptophan transport in via proton symport (rxn05663_c0), EC 2.A.3.1.-
   L-Tryptophan [extracellular_0] + H+ [extracellular_0] <=> L-Tryptophan [cytosol_0] + H+ [cytosol_0]
   Genes: Serratia_liquefaciens_S45_bc45__testmultiplegenomes.RAST.CDS.3655 or Serratia_liquefaciens_S45_bc45__testmultiplegenomes.RAST.CDS.2774

112. sulfate transporting ATPase (rxn05153_c0), EC 3.6.3.25
   H2O [cytosol_0] + ATP [cytosol_0] + Sulfate [extracellular_0] => ADP [cytosol_0] + Phosphate [cytosol_0] + Sulfate [cytosol_0] + H+ [cytosol_0]
   Genes: (Serratia_liquefaciens_S45_bc45__testmultiplegenomes.RAST.CDS.3385 and Serratia_liquefaciens_S45_bc45__testmultiplegenomes.RAST.CDS.3384 and Serratia_liquefaciens_S45_bc45__testmultiplegenomes.RAST.CDS.3386 and Serratia_liquefaciens_S45_bc45__testmultiplegenomes.RAST.CDS.3387) or Serratia_liquefaciens_S45_bc45__testmultiplegenomes.RAST.CDS.3398

113. ATP phosphohydrolase ferric ion transporting (rxn05195_c0), EC 3.6.3.30, 7.2.2.e
   H2O [cytosol_0] + ATP [cytosol_0] + fe3 [extracellular_0] => ADP [cytosol_0] + Phosphate [cytosol_0] + H+ [cytosol_0] + fe3 [cytosol_0]
   Genes: unknown gene

114. Tetradecanoate transport via proton symport (rxn10163_c0)
   H+ [extracellular_0] + Myristic acid [extracellular_0] <=> H+ [cytosol_0] + Myristic acid [cytosol_0]
   Genes: Serratia_liquefaciens_S45_bc45__testmultiplegenomes.RAST.CDS.3480

115. phosphonate transporting ATPase (rxn13892_c0), EC 3.6.3.28, 7.3.2.2
   H2O [cytosol_0] + ATP [cytosol_0] + Phosphonate [extracellular_0] => ADP [cytosol_0] + Phosphate [cytosol_0] + H+ [cytosol_0] + Phosphonate [cytosol_0]
   Genes: Serratia_liquefaciens_S45_bc45__testmultiplegenomes.RAST.CDS.406 or Serratia_liquefaciens_S45_bc45__testmultiplegenomes.RAST.CDS.409 or Serratia_liquefaciens_S45_bc45__testmultiplegenomes.RAST.CDS.408 or Serratia_liquefaciens_S45_bc45__testmultiplegenomes.RAST.CDS.407

116. manganese transport in via proton symport (rxn05618_c0), EC 2.A.55.-.-
   Mn2+ [extracellular_0] + H+ [extracellular_0] => Mn2+ [cytosol_0] + H+ [cytosol_0]
   Genes: Serratia_liquefaciens_S45_bc45__testmultiplegenomes.RAST.CDS.5255 or Serratia_liquefaciens_S45_bc45__testmultiplegenomes.RAST.CDS.5256 or Serratia_liquefaciens_S45_bc45__testmultiplegenomes.RAST.CDS.3440

117. cobalt (Co+2) transport via diffusion (extracellular to periplasm) (rxn08241_c0)
   Co2+ [cytosol_0] <=> Co2+ [extracellular_0]
   Genes: Serratia_liquefaciens_S45_bc45__testmultiplegenomes.RAST.CDS.157 or Serratia_liquefaciens_S45_bc45__testmultiplegenomes.RAST.CDS.4491 or Serratia_liquefaciens_S45_bc45__testmultiplegenomes.RAST.CDS.1732 or Serratia_liquefaciens_S45_bc45__testmultiplegenomes.RAST.CDS.4421 or Serratia_liquefaciens_S45_bc45__testmultiplegenomes.RAST.CDS.4422

118. L-methionine S-oxide transport via ABC system (rxn05613_c0)
   H2O [cytosol_0] + ATP [cytosol_0] + L-Methionine S-oxide [extracellular_0] => ADP [cytosol_0] + Phosphate [cytosol_0] + H+ [cytosol_0] + L-Methionine S-oxide [cytosol_0]
   Genes: (Serratia_liquefaciens_S45_bc45__testmultiplegenomes.RAST.CDS.3058 or Serratia_liquefaciens_S45_bc45__testmultiplegenomes.RAST.CDS.56 or Serratia_liquefaciens_S45_bc45__testmultiplegenomes.RAST.CDS.55 or Serratia_liquefaciens_S45_bc45__testmultiplegenomes.RAST.CDS.5144 or Serratia_liquefaciens_S45_bc45__testmultiplegenomes.RAST.CDS.425) and (Serratia_liquefaciens_S45_bc45__testmultiplegenomes.RAST.CDS.3059 or Serratia_liquefaciens_S45_bc45__testmultiplegenomes.RAST.CDS.424)

119. chloride (Cl-1) transport via diffusion (extracellular to periplasm) (rxn08234_c0)
   Cl- [cytosol_0] <=> Cl- [extracellular_0]
   Genes: Serratia_liquefaciens_S45_bc45__testmultiplegenomes.RAST.CDS.3448 or Serratia_liquefaciens_S45_bc45__testmultiplegenomes.RAST.CDS.3448

120. Mercury (Hg+2) ABC transporter (periplasm) (rxn08715_c0)
   H2O [cytosol_0] + ATP [cytosol_0] + Hg2+ [cytosol_0] => ADP [cytosol_0] + Phosphate [cytosol_0] + H+ [cytosol_0] + Hg2+ [extracellular_0]
   Genes: Serratia_liquefaciens_S45_bc45__testmultiplegenomes.RAST.CDS.1708 or Serratia_liquefaciens_S45_bc45__testmultiplegenomes.RAST.CDS.5196 or Serratia_liquefaciens_S45_bc45__testmultiplegenomes.RAST.CDS.4429 or Serratia_liquefaciens_S45_bc45__testmultiplegenomes.RAST.CDS.746

121. D-malate transport in via proton symport (rxn05603_c0)
   H+ [extracellular_0] + D-Malate [extracellular_0] <=> H+ [cytosol_0] + D-Malate [cytosol_0]
   Genes: Serratia_liquefaciens_S45_bc45__testmultiplegenomes.RAST.CDS.1769

122. cysteate transport via ABC system (rxn05599_c0)
   H2O [cytosol_0] + ATP [cytosol_0] + L-Cysteate [extracellular_0] => ADP [cytosol_0] + Phosphate [cytosol_0] + H+ [cytosol_0] + L-Cysteate [cytosol_0]
   Genes: Serratia_liquefaciens_S45_bc45__testmultiplegenomes.RAST.CDS.398

123. Fe(III)dicitrate-ABC transport (rxn05189_c0), EC 3.6.3.34, 7.2.2.r
   H2O [cytosol_0] + ATP [cytosol_0] + Fe(III)dicitrate [extracellular_0] => ADP [cytosol_0] + Phosphate [cytosol_0] + H+ [cytosol_0] + Fe(III)dicitrate [cytosol_0]
   Genes: Serratia_liquefaciens_S45_bc45__testmultiplegenomes.RAST.CDS.3670 or Serratia_liquefaciens_S45_bc45__testmultiplegenomes.RAST.CDS.537

124. ATP phosphohydrolase polar amino acid importing (rxn05154_c0), EC 3.6.3.21, 3.A.1.3.-
   H2O [cytosol_0] + ATP [cytosol_0] + L-Arginine [extracellular_0] => ADP [cytosol_0] + Phosphate [cytosol_0] + L-Arginine [cytosol_0] + H+ [cytosol_0]
   Genes: Serratia_liquefaciens_S45_bc45__testmultiplegenomes.RAST.CDS.121 or Serratia_liquefaciens_S45_bc45__testmultiplegenomes.RAST.CDS.119 or Serratia_liquefaciens_S45_bc45__testmultiplegenomes.RAST.CDS.122 or Serratia_liquefaciens_S45_bc45__testmultiplegenomes.RAST.CDS.120 or (Serratia_liquefaciens_S45_bc45__testmultiplegenomes.RAST.CDS.124 or Serratia_liquefaciens_S45_bc45__testmultiplegenomes.RAST.CDS.123)

125. MOPS transport via ABC system (rxn05620_c0)
   H2O [cytosol_0] + ATP [cytosol_0] + MOPS [extracellular_0] => ADP [cytosol_0] + Phosphate [cytosol_0] + H+ [cytosol_0] + MOPS [cytosol_0]
   Genes: Serratia_liquefaciens_S45_bc45__testmultiplegenomes.RAST.CDS.398

126. monosaccharide transporting ATPase (rxn05160_c0), EC 3.6.3.17
   H2O [cytosol_0] + ATP [cytosol_0] + D-Ribose [extracellular_0] => ADP [cytosol_0] + Phosphate [cytosol_0] + H+ [cytosol_0] + D-Ribose [cytosol_0]
   Genes: Serratia_liquefaciens_S45_bc45__testmultiplegenomes.RAST.CDS.1946 or Serratia_liquefaciens_S45_bc45__testmultiplegenomes.RAST.CDS.1947 or Serratia_liquefaciens_S45_bc45__testmultiplegenomes.RAST.CDS.1944 or Serratia_liquefaciens_S45_bc45__testmultiplegenomes.RAST.CDS.1945